Path2Models BMID000000140803: genome-scale metabolic model of Saprospira grandis (strain Lewin)
Generated automatically from KEGG and MetaCyc with the SuBliMinaL Toolbox for the Path2Models project (PMID 24180668). The file also holds 812 placeholder transport steps without genes, one for each metabolite, which are not listed.

The model has 739 reactions, 1566 metabolites and 393 genes. Metabolites by compartment: intracellular 767, extracellular 766, biomass 33.
The model assigns no subsystems; reactions are grouped by the KEGG pathway of their KEGG reaction, so a group may be only a fragment of its pathway. Arrows are two-way because the pipeline did not curate directions.

Subsystems (reactions, genes):
- Purine metabolism: 71, 44
- Pyrimidine metabolism: 60, 37
- Fatty acid biosynthesis: 43, 15
- Cysteine and methionine metabolism: 29, 19
- Valine, leucine and isoleucine degradation: 26, 24
- Carbon fixation pathways in prokaryotes: 26, 42
- One carbon pool by folate: 26, 11
- Citrate cycle (TCA cycle): 25, 22
- Alanine, aspartate and glutamate metabolism: 25, 17
- Arginine and proline metabolism: 25, 14
- Glycolysis / Gluconeogenesis: 24, 26
- Pyruvate metabolism: 24, 27
- Aminoacyl-tRNA biosynthesis: 22, 22
- Fatty acid degradation: 21, 11
- Glycine, serine and threonine metabolism: 20, 21
- Folate biosynthesis: 20, 9
- Methane metabolism: 18, 23
- Carbon fixation in photosynthetic organisms: 18, 17
- Phenylalanine, tyrosine and tryptophan biosynthesis: 18, 12
- Reactions with no subsystem: 17, 25
- Nicotinate and nicotinamide metabolism: 17, 11
- Glycerophospholipid metabolism: 16, 11
- Amino sugar and nucleotide sugar metabolism: 15, 13
- Glyoxylate and dicarboxylate metabolism: 15, 17
- Glutathione metabolism: 15, 12
- Biotin metabolism: 15, 10
- Fatty acid elongation: 14, 6
- Ubiquinone and other terpenoid-quinone biosynthesis: 14, 11
- Pantothenate and CoA biosynthesis: 14, 9
- Peptidoglycan biosynthesis: 14, 10
- Porphyrin and chlorophyll metabolism: 14, 14
- Carotenoid biosynthesis: 14, 2
- Pentose phosphate pathway: 13, 11
- Butanoate metabolism: 13, 19
- Phenylalanine metabolism: 13, 15
- Lipopolysaccharide biosynthesis: 12, 12
- Tryptophan metabolism: 11, 14
- Terpenoid backbone biosynthesis: 11, 10
- Lysine biosynthesis: 11, 10
- Fructose and mannose metabolism: 10, 8
- Propanoate metabolism: 10, 16
- Riboflavin metabolism: 9, 5
- Biosynthesis of unsaturated fatty acids: 8, 8
- Tyrosine metabolism: 8, 7
- Valine, leucine and isoleucine biosynthesis: 8, 3
- Geraniol degradation: 8, 3
- Histidine metabolism: 7, 6
- Thiamine metabolism: 7, 7
- Vitamin B6 metabolism: 7, 3
- Lysine degradation: 6, 11
- D-Glutamine and D-glutamate metabolism: 6, 7
- Nitrogen metabolism: 6, 7
- Glycerolipid metabolism: 6, 4
- Galactose metabolism: 5, 2
- Cyanoamino acid metabolism: 5, 6
- Selenocompound metabolism: 5, 5
- Streptomycin biosynthesis: 5, 9
- Inositol phosphate metabolism: 4, 2
- Starch and sucrose metabolism: 4, 4
- beta-Alanine metabolism: 4, 5
- Polyketide sugar unit biosynthesis: 4, 8
- Lipoic acid metabolism: 4, 2
- Benzoate degradation: 3, 7
- Aminobenzoate degradation: 3, 4
- Synthesis and degradation of ketone bodies: 3, 5
- Taurine and hypotaurine metabolism: 3, 6
- Sulfur metabolism: 3, 2
- Glucosinolate biosynthesis: 3, 2
- Arachidonic acid metabolism: 3, 3
- Nitrotoluene degradation: 3, 2
- Pentose and glucuronate interconversions: 2, 2
- Styrene degradation: 2, 2
- Isoquinoline alkaloid biosynthesis: 2, 3
- Tropane, piperidine and pyridine alkaloid biosynthesis: 2, 3
- Caprolactam degradation: 2, 3
- Phosphonate and phosphinate metabolism: 2, 2
- D-Alanine metabolism: 2, 2
- Limonene and pinene degradation: 2, 1
- Ascorbate and aldarate metabolism: 1, 1
- Novobiocin biosynthesis: 1, 3
- Biosynthesis of vancomycin group antibiotics: 1, 2
- Tetracycline biosynthesis: 1, 4
- Aflatoxin biosynthesis: 1, 4
- Linoleic acid metabolism: 1, 2
- Zeatin biosynthesis: 1, 1
- N-Glycan biosynthesis: 1, 1
- Chlorocyclohexane and chlorobenzene degradation: 1, 1
- Chloroalkane and chloroalkene degradation: 1, 1
- Penicillin and cephalosporin biosynthesis: 1, 1
- Biosynthesis of ansamycins: 1, 2

Biomass reaction BIOMASS_REACTION: glycine + L-tyrosine zwitterion + L-aspartate(1-) + L-lysinium(1+) + L-threonine zwitterion + L-isoleucine zwitterion + L-leucine zwitterion + L-valine zwitterion + L-argininium(1+) + L-asparagine zwitterion + glutamate(1-) + L-glutamine zwitterion + L-proline + L-histidine zwitterion + L-alanine zwitterion + L-serine + L-cysteine zwitterion + L-methionine zwitterion + L-phenylalanine + L-tryptophan zwitterion + AMP + GMP(3-) + CMP + UMP(2-) + dAMP + dGMP(2-) + dCMP(2-) + dTMP + glycogen + ATP => ADP + phosphate + biomass